Ether lipid metabolism in Helicobacter pylori oki102
Subsystem of 1382920.3 (emmamglass/PATHGENN), a genome-scale metabolic model of Helicobacter pylori oki102. It holds 3 reactions and 2 genes.
The model file names no subsystems; reactions are grouped by the subsystem or pathway that their identifiers have in BiGG, VMH, KEGG or MetaCyc, so a group may be only a fragment of its pathway.
Identifiers like hpyb:HPOKI102_04520 are KEGG genes, often of other species, which seem to stand in for this genome's matching genes.

1. Plasmanylcholine 2-acylhydrolase, EC 3.1.1.4
   1-Radyl-2-acyl-sn-glycero-3-phosphocholine + H2O ⇌ Carboxylic acid + 1-Alkyl-sn-glycero-3-phosphocholine + H+  (cytosol)
   Genes: hpyb:HPOKI102_04520

2. Plasmenylethanolamine 2-acylhydrolase, EC 3.1.1.4
   Plasmenylethanolamine + H2O ⇌ 1-Alkenylglycerophosphoethanolamine + Carboxylic acid + H+  (cytosol)
   Genes: hpyb:HPOKI102_04520

3. R07385, EC 3.1.4.4
   H2O + Plasmenylethanolamine ⇌ Aminoethanol + 2-Acyl-1-(1-alkenyl)-sn-glycero-3-phosphate + H+  (cytosol)
   Genes: hmr:Hipma_0927

Genes: hpyb:HPOKI102_04520, hmr:Hipma_0927